EMBL GEMs Afipia birgiae 34632: Pyruvate metabolism
Organism: Afipia birgiae 34632
6 reactions and 8 genes.
The model file names no subsystems; reactions are grouped by the subsystem or pathway that their identifiers have in BiGG, VMH, KEGG or MetaCyc, so a group may be only a fragment of its pathway.

1. Acetyl-CoA synthetase, EC 6.2.1.1
   Acetate + ATP + Coenzyme A → Acetyl-CoA + AMP + Diphosphate  (cytosol)
   Genes: WP_019195613.1 or WP_019199203.1

2. D-Lactaldehyde NAD+ oxidoreductase (glutathione-formylating)
   Reduced glutathione + D-Lactaldehyde + Nicotinamide adenine dinucleotide ⇌ H+ + (R)-S-Lactoylglutathione + Nicotinamide adenine dinucleotide - reduced  (cytosol)
   Genes: WP_019196161.1 or WP_040425915.1

3. Oxaloacetate decarboxylase, EC 4.1.1.3
   H+ + Oxaloacetate → CO2 + Pyruvate  (cytosol)
   Genes: WP_019197948.1

4. Pyruvate decarboxylase, EC 4.1.1.1
   H+ + Pyruvate → Acetaldehyde + CO2  (cytosol)
   Genes: WP_019197415.1

5. Alcohol dehydrogenase  reverse rxn  acetaldehyde   ethanol, EC 1.1.1.71
   Acetaldehyde + H+ + Nicotinamide adenine dinucleotide - reduced → Ethanol + Nicotinamide adenine dinucleotide  (cytosol)
   Genes: WP_019198002.1

6. Alcohol dehydrogenase (ethanol), EC 1.1.1.71
   Ethanol + Nicotinamide adenine dinucleotide ⇌ Acetaldehyde + H+ + Nicotinamide adenine dinucleotide - reduced  (cytosol)
   Genes: WP_019196161.1 or WP_019197945.1 or WP_019198002.1 or WP_040425915.1

Genes: WP_019195613.1, WP_019199203.1, WP_019198002.1, WP_019196161.1, WP_019197945.1, WP_040425915.1, WP_019197948.1, WP_019197415.1